Glyoxylate and dicarboxylate metabolism in Escherichia coli DEC5C
Subsystem of AGORA2 Escherichia coli DEC5C, a genome-scale metabolic model of Escherichia coli DEC5C, version 2.01. It holds 20 reactions and 42 genes.

- 2-Hydroxy-3-oxoadipate + CO2 <-> 2-Oxoglutarate + glyoxylate + H+ in the cytosol. 2-Hydroxy-3-oxoadipate glyoxylate-lyase (carboxylating), encoded by BC01_RS14560.
- 2 glyoxylate + H+ -> 2-Hydroxy-3-oxopropanoate + CO2 in the cytosol. glyoxalate carboligase (EC 4.1.1.47), encoded by WP_001096881.1 or BC01_RS16695. MetaNetX MNXR2736.
- 3-hydroxypyruvate <-> 2-Hydroxy-3-oxopropanoate in the cytosol. hydroxypyruvate isomerase (EC 5.3.1.22), encoded by BC01_RS16690 or WP_000943556.1. MetaNetX MNXR3014.
- 2-Hydroxy-3-oxopropanoate + H+ + NADH -> D-glycerate + NAD+ in the cytosol. tartronate semialdehyde reductase irreversible, encoded by (WP_001303675.1 or BC01_RS16685 or WP_000765822.1 or BC01_RS19670) or (WP_000765822.1 or BC01_RS19670 or BC01_RS16685 or WP_001303675.1).
- ATP + D-glycerate -> D-Glycerate 2-phosphate + ADP + H+ in the cytosol. Glycerate Kinase (EC 2.7.1.165, 2.7.1.31), encoded by WP_001359791.1 or BC01_RS10675 or BC01_RS15310. KEGG R08572; MetaNetX MNXR100329.
- 2-Hydroxy-3-oxopropanoate + H+ + NADPH <-> D-glycerate + NADP+ in the cytosol. tartronate semialdehyde reductase, NADP (EC 1.1.1.60), encoded by (WP_001303675.1 or BC01_RS19670 or WP_000765822.1 or BC01_RS16685) or (WP_000765822.1 or BC01_RS19670 or BC01_RS16685 or WP_001303675.1). MetaNetX MNXR6034.
- glyoxylate + H2O + NAD+ -> 2 H+ + NADH + oxalate(2-) in the cytosol. Glyoxylate Oxidase, encoded by WP_000115947.1 or WP_001075659.1 or WP_000048659.1 or WP_001359414.1 or WP_000153502.1. MetaNetX MNXR100304.
- CoA + H+ + L-malate <-> Acetyl-CoA + glyoxylate + H2O in the cytosol. Glyoxylate synthase, reversible (EC 2.3.3.9), encoded by 868157.3.3739_45.peg or 868157.3.4902_44.peg. MetaNetX MNXR3388.
- Formate + NAD+ -> CO2 + NADH in the cytosol. Formate Dehydrogenase (EC 1.2.1.2), encoded by BC01_RS03635 or (BC01_RS03620 or BC01_RS03625) or BC01_RS03630 or BC01_RS03765 or (BC01_RS24215 or BC01_RS24210) or BC01_RS24200 or BC01_RS24205 or BC01_RS24220. Rhea 15988; KEGG R00519; MetaNetX MNXR99475.
- glycolaldehyde + H2O + NAD+ <-> glycolate + 2 H+ + NADH in the cytosol. Glycolaldehyde dehydrogenase (EC 1.2.1.21), encoded by BC01_RS09970. MetaNetX MNXR2565.
- glycolate + O2 -> glyoxylate + Hydrogen peroxide in the cytosol. Glycolate oxidase (EC 1.1.3.15), encoded by WP_000026143.1 or (unknown gene and BC01_RS18910). Rhea 25314; KEGG R00475; MetaNetX MNXR100338.
- glycolate + Ubiquinone-8 -> glyoxylate + Ubiquinol-8 in the cytosol. Glycolate oxidase (EC 1.1.3.15), encoded by BC01_RS18900 and BC01_RS18910 and BC01_RS18905. MetaNetX MNXR55600.
- glycolate + Menaquinone 8 -> glyoxylate + Menaquinol 8 in the cytosol. Glycolate oxidase (EC 1.1.3.15), encoded by BC01_RS18905 and BC01_RS18910 and BC01_RS18900. MetaNetX MNXR69173.
- 2-Demethylmenaquinone 8 + glycolate -> 2-Demethylmenaquinol 8 + glyoxylate in the cytosol. Glycolate oxidase (EC 1.1.3.15), encoded by BC01_RS18900 and BC01_RS18910 and BC01_RS18905. MetaNetX MNXR69174.
- H+ + (S)-lactaldehyde + NADH <-> (S)-propane-1,2-diol + NAD+ in the cytosol. lacaldehyde reductase (S-propane-1,2-diol forming) (EC 1.1.1.77), encoded by (BC01_RS17585 or WP_000013588.1) or (BC01_RS17585 or WP_000013588.1). Rhea 15936; KEGG R02258; MetaNetX MNXR95714.
- 2-phosphonatoglycolate(3-) + H2O -> glycolate + phosphate in the cytosol. Phosphoglycolate Phosphatase (EC 3.1.3.18), encoded by BC01_RS20900 or WP_000032691.1. MetaNetX MNXR4193.
- H+ + L-tartrate -> CO2 + D-glycerate in the cytosol. (R,R)-tartrate carboxy-lyase (D-glycerate-forming), irreversible, encoded by BC01_RS11540 and BC01_RS11540.
- L-tartrate -> H2O + Oxaloacetate in the cytosol. L(+)-tartrate dehydratase (EC 4.2.1.32), encoded by BC01_RS19370 or BC01_RS19365. MetaNetX MNXR8544.
- NAD+ + L-tartrate <-> H+ + NADH + Oxaloglycolate in the cytosol. tartrate dehydrogenase (EC 1.1.1.93), encoded by (BC01_RS11540 and BC01_RS11540) or (WP_000978495.1 or BC01_RS11540). MetaNetX MNXR93883.
- NAD+ + meso-Tartrate <-> H+ + NADH + Oxaloglycolate in the cytosol. meso-Tartaric acid:NAD+ oxidoreductase (EC 1.1.1.93), encoded by (BC01_RS11540 and BC01_RS11540) or (BC01_RS11540 or WP_000978495.1). MetaNetX MNXR7120.

Genes: BC01_RS14560, BC01_RS03635, BC01_RS03620, BC01_RS03625, BC01_RS03630, BC01_RS03765, BC01_RS24215, BC01_RS24210, BC01_RS24200, BC01_RS24205, BC01_RS24220, BC01_RS09970, WP_001096881.1, BC01_RS16695, WP_000115947.1, WP_001075659.1, WP_000048659.1, WP_001359414.1, WP_000153502.1, 868157.3.3739_45.peg, 868157.3.4902_44.peg, WP_001359791.1, BC01_RS10675, BC01_RS15310, WP_000026143.1, BC01_RS18910, BC01_RS18900, BC01_RS18905, BC01_RS16690, WP_000943556.1, BC01_RS17585, WP_000013588.1, BC01_RS20900, WP_000032691.1, BC01_RS11540, BC01_RS19370, BC01_RS19365, WP_000978495.1, WP_001303675.1, BC01_RS16685, WP_000765822.1, BC01_RS19670